ABC transporters - Staphylococcus aureus Bmb9393 (MRSA)
KEGG pathway saur02010
Organism: Staphylococcus aureus Bmb9393 (MRSA) (Prokaryotes > Bacteria > Bacilli > Staphylococcus)
The steps and any description are KEGG's general ones. This genome's genes are matched to them by orthology.
Class: Environmental Information Processing > Membrane transport

The ATP-binding cassette (ABC) transporters form one of the largest known protein families, and are widespread in bacteria, archaea, and eukaryotes. They couple ATP hydrolysis to active transport of a wide variety of substrates such as ions, sugars, lipids, sterols, peptides, proteins, and drugs. The structure of a prokaryotic ABC transporter usually consists of three components; typically two integral membrane proteins each having six transmembrane segments, two peripheral proteins that bind and hydrolyze ATP, and a periplasmic (or lipoprotein) substrate-binding protein. Many of the genes for the three components form operons as in fact observed in many bacterial and archaeal genomes. On the other hand, in a typical eukaryotic ABC transporter, the membrane spanning protein and the ATP-binding protein are fused, forming a multi-domain protein with the membrane-spanning domain (MSD) and the nucleotide-binding domain (NBD).

[Interactions and regulation (reference wiring, genes placed by orthology)]
- Orthophosphate is linked to the complex of pstB + SABB_00126 [pstA] + SABB_00125 [pstC] + pstS (relation type not given).
- Orthophosphoric monoester is linked to the complex of phnC + SABB_01700 [phnE]/SABB_01701 [phnE] + SABB_01698 [phnD] (relation type not given).
- Teichoic acid is linked to the complex of tagH/SABB_02297 [tagH] + tagG/SABB_02296 [tagG] (relation type not given).
- Hemine is linked to the complex of hrtA + hrtB (relation type not given).
- Spermidine/Putrescine is linked to the complex of potA + potB + potC + SABB_01066 [potD] (relation type not given).
- Molybdate is linked to the complex of modC + modB + modA (relation type not given).
- L-Cystine is linked to the complex of tcyC + SABB_01263 [tcyB] + SABB_02996 [tcyA] (relation type not given).
- Bacitracin is linked to the complex of SABB_02107 [bceA] + SABB_02108 [bceB] (relation type not given).
- L-Arginine/L-Lysine/L-Histidine is linked to the complex of SABB_03150 [artQ] + SABB_01975 [artR] (relation type not given).
- Maltose/Maltodextrin is linked to msmX (relation type not given).
- Betaine/Choline/L-Proline is linked to the complex of opuCA/SABB_00772 [opuA] + opuCB/opuCD/SABB_02635 [opuC] + opuCC/SABB_02635 [opuC] (relation type not given).
- Galactose oligosaccharide/Cyclomaltodextrin/Maltodextrin is linked to the complex of msmX + SABB_01635 [ganQ] + SABB_02699 [cycB] (relation type not given).
- Bacitracin is linked to the complex of SABB_03162 [braD] + SABB_02032 [braE] (relation type not given).
- Colistin sulfate/Polymyxin B is linked to the complex of SABB_00708 [vraF] + SABB_06076 [vraG] (relation type not given).
- Melibiose/Raffinose/Isomaltotriose is linked to msmX (relation type not given).
- Mannitol/D-Sorbitol is linked to msmX (relation type not given).
- D-Methionine is linked to the complex of metN2/metN1 + metI/SABB_02173 [metI] + metQ/SABB_04854 [metQ] (relation type not given).
- Sucrose/Maltose/alpha,alpha-Trehalose is linked to msmX (relation type not given).
- Oligopeptide is linked to the complex of oppF + oppD + SABB_00954 [oppC] + oppB + SABB_00957 [oppA] (relation type not given).
- Nickel(2+) is linked to the complex of SABB_01214 [nikE] + SABB_01213 [nikD] + SABB_01212 [nikC] + SABB_01211 [nikB] + SABB_01210 [nikA] (relation type not given).
- Cellobiose is linked to msmX (relation type not given).
- alpha-1,5-L-Arabinobiose/alpha-1,5-L-Arabinotriose/alpha-1,5-L-Arabinotetraose is linked to msmX (relation type not given).
- Chitobiose is linked to msmX (relation type not given).
- Fe(III)dicitrate is linked to the complex of SABB_03038 [fecB] + SABB_03039 [fecC] + SABB_01487 [fecD] (relation type not given).
- Manganese is linked to the complex of SABB_00681 [mntA] + SABB_00680 [mntB] + mntA (relation type not given).
- D-Glucose/D-Mannose is linked to msmX (relation type not given).
- Zinc cation is linked to the complex of SABB_00476 [znuC] + SABB_00475 [znuB] + SABB_01270 [znuA] (relation type not given).
- Biotin is linked to SABB_01389 [bioY] (relation type not given).
- Biotin is linked to the complex of SABB_01041 [ecfT]/SABB_01445 [ecfT]/SABB_02091 [ecfT] + ecfA2 + SABB_01389 [bioY] + ecfA1 (relation type not given).

[Genes]
- modA (SABB_01392): molybdate transport system substrate-binding protein [K02020]
- modB (SABB_01393): molybdenum transport system permease protein [K02018]
- modC (SABB_01394): molybdenum import ATP-binding protein ModC [K02017; EC 7.3.2.5]
- SABB_01066: Spermidine/putrescine-binding periplasmic protein [K11069]
- potC (SABB_02949): Spermidine/putrescine transport system permease protein PotC [K11070]
- potB (SABB_02948): spermidine/putrescine transport system permease protein PotB [K11071]
- potA (SABB_01063): Spermidine/putrescine import ATP-binding protein PotA [K11072; EC 7.6.2.11]
- opuCC (SABB_01230): Glycine betaine/carnitine/choline-binding protein [K05845]
- SABB_02635: transport system substrate-binding protein [K05845, K05846]
- opuCB (SABB_01229): glycine betaine/carnitine/choline transport system permease protein opuCB [K05846]
- opuCD (SABB_01231): glycine betaine/carnitine/choline transport system permease protein opuCD [K05846]
- SABB_00772: osmoprotectant transport system ATP-binding protein [K05847; EC 7.6.2.9]
- opuCA (SABB_01228): Glycine betaine/carnitine/choline transport ATP-binding protein OpuCA [K05847; EC 7.6.2.9]
- msmX (SABB_01639): maltodextrin import ATP-binding protein MsmX [K10112; EC 7.5.2.-]
- SABB_02699: Maltose/maltodextrin transport system substrate-binding protein [K15770]
- SABB_01635: Maltose/maltodextrin transport system permease protein [K15772]
- rbsD (SABB_01581): D-ribose pyranase [K06726; EC 5.4.99.62]
- pstS (SABB_00124): Phosphate-binding protein [K02040]
- SABB_00125: phosphate transport system permease protein [K02037]
- SABB_00126: phosphate transport system permease protein [K02038]
- pstB (SABB_00127): Phosphate import ATP-binding protein PstB [K02036; EC 7.3.2.1]
- SABB_01698: Phosphonate transport system substrate-binding protein [K02044]
- SABB_01700: Phosphonates transport system permease protein phnE [K02042]
- SABB_01701: Phosphonate transport system permease protein [K02042]
- phnC (SABB_01699): Phosphonates import ATP-binding protein PhnC [K02041; EC 7.3.2.2]
- SABB_02996: Amino-acid ABC transporter-binding protein [K02424]
- SABB_01263: L-cystine transport system permease protein tcyB [K10009]
- tcyC (SABB_01264): L-cystine import ATP-binding protein TcyC [K10010; EC 7.4.2.1]
- SABB_03150: Polar aminoacid transport system permease protein [K17077, K23059]
- SABB_01975: L-cystine import ATP-binding protein TcyC [K23060; EC 7.4.2.1]
- metQ (SABB_00862): methionine-binding lipoprotein MetQ [K02073]
- SABB_04854: putative D-methionine-binding lipoprotein [K02073]
- metI (SABB_00861): methionine import system permease protein MetI [K02072]
- SABB_02173: D-methionine transport system permease protein [K02072]
- metN2 (SABB_00860): methionine import ATP-binding protein MetN 2 [K02071]
- metN1 (SABB_02174): Methionine import ATP-binding protein MetN 1 [K02071]
- SABB_00957: peptide/nickel transport system substrate-binding protein [K15580]
- oppB (SABB_00953): Oligopeptide transport system permease protein oppB [K15581]
- SABB_00954: peptide/nickel transport system permease protein [K15582]
- oppD (SABB_00955): oligopeptide transport ATP-binding protein OppD [K15583]
- oppF (SABB_00956): oligopeptide transport ATP-binding protein OppF [K10823]
- SABB_01210: peptide/nickel transport system substrate-binding periplasmic protein [K15584]
- SABB_01211: peptide/nickel transport system permease protein [K15585]
- SABB_01212: peptide/nickel transport system permease protein [K15586]
- SABB_01213: oligopeptide transport ATP-binding protein [K15587; EC 7.2.2.11]
- SABB_01214: peptide transport system ATP-binding protein [K10824; EC 7.2.2.11]
- SABB_03038: putative Fe(3+)-citrate-binding protein [K23181]
- SABB_01487: Fe(3+)-citrate import system permease protein yfmE [K23182]
- SABB_03039: Fe(3+)-citrate import system permease protein yfmD [K23183]
- mntA (SABB_00679): Manganese-binding lipoprotein mntA [K19975]
- SABB_00680: manganese/iron transport system permease protein [K19976]
- SABB_00681: manganese/iron transport system ATP-binding protein [K19973; EC 7.2.2.5]
- SABB_01270: Zinc transport system substrate-binding protein [K09815]
- SABB_00475: zinc transport system permease protein [K09816]
- SABB_00476: zinc transport system ATP-binding protein [K09817; EC 7.2.2.20]
- SABB_01389: putative biotin transporter BioY [K03523]
- SABB_01041: putative cobalt/nickel transport system permease protein [K16785]
- SABB_01445: Energy-coupling factor transporter transmembrane protein EcfT [K16785]
- SABB_02091: Cobalt/nickel transport system permease protein [K16785]
- ecfA2 (SABB_01443): Energy-coupling factor transporter ATP-binding protein EcfA 2 [K16786; EC 7.-.-.-]
- ecfA1 (SABB_05410): Energy-coupling factor transporter ATP-binding protein EcfA 1 [K16787; EC 7.-.-.-]
- tagG (SABB_00686): teichoic acid translocation permease protein tagG [K09692]
- SABB_02296: teichoic acid transport system permease protein [K09692]
- SABB_02297: teichoic acid transport system ATP-binding protein [K09693; EC 7.5.2.4]
- tagH (SABB_03359): Teichoic acids export ATP-binding protein TagH [K09693; EC 7.5.2.4]
- hrtB (SABB_02675): Hemin transport system permease protein hrtB [K09813]
- hrtA (SABB_01314): Hemin import ATP-binding protein HrtA [K09814; EC 7.6.2.-]
- SABB_02108: Bacitracin export permease protein BceB [K11632]
- SABB_02107: Bacitracin export ATP-binding protein BceA [K11631]
- epiE (SABB_01940): Lantibiotic epidermin immunity protein F [K20491]
- SABB_01939: putative antibiotic transport system permease protein [K20494]
- srtF (SABB_01941): lantibiotic transport ATP-binding protein SrtF [K20490]
- SABB_01156: putative peptide export permease protein [K16916]
- SABB_01157: putative peptide export ATP-binding protein [K16917]
- SABB_02032: ABC transporter permease protein [K19084]
- SABB_03162: ABC transporter ATP-binding protein [K19083]
- SABB_06076: bacitracin ABC transporter permease [K19080]
- SABB_00708: bacitracin transport system ATP-binding protein [K19079]
- SABB_02671: ABC transporter ATP-binding/permease protein [K14698; EC 7.-.-.-]
- SABB_01247: putative ABC transporter ATP-binding/permease protein [K14699; EC 7.-.-.-]
- bmrA (SABB_00691): Multidrug resistance ABC transporter ATP-binding/permease protein BmrA [K18104; EC 7.6.2.2]
- SABB_00732: ABC transporter ATP-binding protein [K16012]
- SABB_02890: ABC transporter ATP-binding protein [K16013]

[Compounds on the reference map, across all species]
Orthophosphate; L-Glutamate; D-Glucose; Heme; Manganese; Glycine; Zinc cation; L-Alanine; L-Lysine; L-Aspartate; Glutathione; Sulfate; L-Arginine; L-Glutamine; L-Serine; Copper; L-Ornithine; L-Phenylalanine; Urea; Nitrite; Sucrose; sn-Glycerol 3-phosphate; D-Fructose; Oligopeptide; Dipeptide; Choline; Glycerol; Biotin; D-Ribose; L-Leucine; Putrescine; L-Histidine; myo-Inositol; N-Acetyl-D-glucosamine; L-Proline; L-Amino acid; D-Mannose; Cobalt ion; D-Xylose; L-Valine; Cellobiose; L-Threonine; Maltose; Adenosine; Lactose; Nitrate; Taurine; Riboflavin; L-Arabinose; HCO3-; Nickel; Inosine; Uridine; Spermidine; Thiosulfate; Deoxyguanosine; D-Galacturonate; Lipopolysaccharide; Thiamine; Xylitol; Guanosine; Mannitol; L-Isoleucine; 5-Aminolevulinate; Pectate; Cytidine; Carnitine; L-Cystine; Raffinose; Erythritol; Deoxyuridine; Deoxyadenosine; Betaine; D-Sorbitol; D-Methionine; Phospholipid; Deoxycytidine; Choline sulfate; Cyclomaltodextrin; alpha,alpha-Trehalose; Orthophosphoric monoester; Hydroxyproline; Inositol 1-phosphate; 4-Trimethylammoniobutanoate; 4-Amino-5-hydroxymethyl-2-methylpyrimidine; Sodium cation; Cyanate; D-Allose; Phthalate; Xylobiose; Bacitracin; Chitobiose; Nopaline; D-Rhamnose; Xanthosine; Lipoprotein; Maltotriose; Maltodextrin; Oleandomycin; Isomaltotriose; Digalacturonate; 2-Aminoethylphosphonate; Galactose oligosaccharide; Methyl beta-D-galactoside; (E)-4-(Trimethylammonio)but-2-enoate; Octopine; Ciprofloxacin; Melibiose; Deoxyinosine; Vitamin B12; Fe(III)hydroxamate; Fe(III)dicitrate; Fe-enterobactin; Molybdate; Norfloxacin; Capsular polysaccharide; Lipo-oligosaccharide; Teichoic acid; Hemine; Sparfloxacin; Moxifloxacin; Polymyxin B; Colistin sulfate; Fe2+; Fe3+; Alkanesulfonate; Coelichelin; AI-2; Mannopine; Nickel(2+); N-Formyl-4-amino-5-aminomethyl-2-methylpyrimidine; alpha-1,5-L-Arabinobiose; alpha-1,5-L-Arabinotriose; alpha-1,5-L-Arabinotetraose; Aldotetraouronic acid; Tungstate; D-Galactofuranose; S-Methyl-L-cysteine; Maltotetraose
